Lysine degradation in Fusobacterium nucleatum
Subsystem of 851.301 (emmamglass/PATHGENN), a genome-scale metabolic model of Fusobacterium nucleatum. It holds 6 reactions and 7 genes.
The model file names no subsystems; reactions are grouped by the subsystem or pathway that their identifiers have in BiGG, VMH, KEGG or MetaCyc, so a group may be only a fragment of its pathway.
The model names genes by KEGG entries, such as fhw:RN87_00375. These are probably homologs, not this organism's own genes.

- D-Lysine <=> 2,5-Diaminohexanoate in the cytosol. D-2,6-Diaminohexanoic acid 5,6-aminomutase (EC 5.4.3.4), encoded by fhw:RN87_00375 or fhw:RN87_00380.
- L-3-Aminobutyryl-CoA => NH3 + Crotonyl-CoA in the cytosol. L-3-Aminobutyryl-CoA ammonia-lyase (EC 4.3.1.14), encoded by fnc:HMPREF0946_01617.
- L-Lysine <=> L-beta-Lysine in the cytosol. L-Lysine 2,3-aminomutase (EC 5.4.3.2), encoded by fpei:C4N17_12370.
- L-beta-Lysine <=> (3S,5S)-3,5-Diaminocaproate in the cytosol. (3S)-3,6-Diaminohexanoate 5,6-aminomutase (EC 5.4.3.3), encoded by fhw:RN87_00375 or fhw:RN87_00380.
- H2O + NAD + (3S,5S)-3,5-Diaminocaproate <=> (S)-5-Amino-3-oxohexanoate + NADH + NH3 + H+ in the cytosol. L-erythro-3,5-diaminohexanoate:NAD+ oxidoreductase (deaminating) (EC 1.4.1.11), encoded by fnt:HMPREF0405_01363.
- Acetoacetate + Butyryl-CoA <=> Butyrate + Acetoacetyl-CoA in the cytosol. Butanoyl-CoA:acetoacetate CoA-transferase (EC 2.8.3.9), encoded by fpd:CTM68_06775 or fhw:RN87_00345.

Genes: fhw:RN87_00375, fhw:RN87_00380, fnc:HMPREF0946_01617, fpei:C4N17_12370, fpd:CTM68_06775, fhw:RN87_00345, fnt:HMPREF0405_01363